Nucleotide metabolism in Homo sapiens
Subsystem of blankName (QuantitativeBiology/ai-hackathon-humangem), a genome-scale metabolic model of Homo sapiens. It holds 125 reactions and 151 genes.

1. MAR03965, EC 3.6.1.23
   dUDP + H2O => dUMP + H+ + Pi  (cytosol)
   Genes: DUT

2. ATP:dUMP phosphotransferase, EC 2.7.4.9
   ADP + dUDP <=> ATP + dUMP  (cytosol)
   Genes: DTYMK

3. ATP diphosphohydrolase (diphosphate-forming), EC 3.6.1.19
   ATP + H2O => AMP + H+ + PPi  (mitochondria)
   Genes: ITPA

4. ADP phosphohydrolase, EC 3.6.1.5
   ADP + H2O => AMP + H+ + Pi  (extracellular)
   Genes: ENTPD1 or ENTPD3 or ENTPD8
   Evidence: PMID 11278936

5. ATP:CMP phosphotransferase, EC 2.7.4.14
   ADP + CDP <=> ATP + CMP  (mitochondria)
   Genes: CMPK2
   Evidence: PMID 10462544, 11912132, 132087, 7581800, 8867780

6. ATP:thymidine 5'-phosphotransferase, EC 2.7.1.21
   ATP + thymidine => ADP + dTMP + H+  (cytosol)
   Genes: TK1
   Evidence: PMID 1063125, 14519855, 3457791

7. UTP phosphohydrolase, EC 3.6.1.39, 3.6.1.5
   H2O + UTP => H+ + Pi + UDP  (extracellular)
   Genes: ENTPD1 or ENTPD3 or ENTPD8
   Evidence: PMID 15652174, 16752921, 17095758

8. ATP:adenosine 5'-phosphotransferase
   adenosine + ATP => ADP + AMP + H+  (mitochondria)
   Genes: ADK or DCK

9. GTP phosphohydrolase, EC 3.6.5.1, 3.6.5.2, 3.6.5.3, 3.6.5.4, 3.6.5.5, 3.6.5.6
   GTP + H2O => GDP + H+ + Pi  (extracellular)
   Genes: ENTPD2 or DNM2 or DNM1L or EEF1A2 or DNM1 or ENTPD1 or EFL1 or EEF1A1 or GFM2 or EEF2 or ENTPD3 or GFM1 or CANT1 or TUFM or ENTPD5 or ENTPD8 or ENTPD4 or ENTPD6 or DNM3
   Evidence: PMID 15652174, 16752921, 17095758

10. ATP:cytidine 5'-phosphotransferase, EC 2.7.1.48
   ATP + cytidine => ADP + CMP + H+  (cytosol)
   Genes: UCK1 or UCK2 or UCKL1
   Evidence: PMID 132087, 64250

11. ATP:sulfate adenylyltransferase, EC 2.7.7.4
   ATP + H+ + sulfate => adenylyl sulfate + PPi  (cytosol)
   Genes: PAPSS1 or PAPSS2
   Evidence: PMID 10679223

12. ATP:adenylylsulfate 3'-phosphotransferase, EC 2.7.1.25
   adenylyl sulfate + ATP => ADP + H+ + PAPS  (cytosol)
   Genes: PAPSS1 or PAPSS2
   Evidence: PMID 10679223, 11931637

13. IDP phosphohydrolase, EC 3.6.1.5, 3.6.1.6
   H2O + IDP => H+ + IMP + Pi  (extracellular)
   Genes: ENTPD2 or ENTPD1 or ENTPD3 or CANT1 or ENTPD5 or ENTPD8 or ENTPD4 or ENTPD6
   Evidence: PMID 15652174, 16752921, 17095758

14. 5,6-dihydrouracil:NAD+ oxidoreductase, EC 1.3.1.1
   5,6-Dihydrouracil + NAD+ <=> H+ + NADH + uracil  (cytosol)
   Evidence: PMID 1260500

15. deoxyuridine:orthophosphate 2-deoxy-D-ribosyltransferase, EC 2.4.2.3
   2-deoxy-D-ribose-1-phosphate + uracil <=> deoxyuridine + Pi  (cytosol)
   Genes: UPP2 or UPP1
   Evidence: PMID 14038100, 14156740, 6198074, 7838140

16. ATP:deoxyuridine 5'-phosphotransferase, EC 2.7.1.21
   ATP + deoxyuridine => ADP + dUMP + H+  (cytosol)
   Genes: TK1
   Evidence: PMID 1063125, 16630572, 3457791

17. ATP:thymidine 5'-phosphotransferase, EC 2.7.1.21
   ATP + thymidine => ADP + dTMP + H+  (mitochondria)
   Genes: TK2
   Evidence: PMID 1063125, 14519855, 3457791

18. dCDP nucleotidohydrolase, EC 3.6.1.12
   dCDP + H2O => dCMP + H+ + Pi  (cytosol)
   Genes: DCTPP1
   Evidence: PMID 6121703

19. dCMP aminohydrolase, EC 3.5.4.12
   dCMP + H2O => dUMP + NH3  (cytosol)
   Genes: DCTD
   Evidence: PMID 8448179

20. MAR08450, EC 2.7.4.14
   dCDP + dGDP <=> dCMP + dGTP  (cytosol)
   Genes: CMPK1

21. MAR08452, EC 2.7.4.14
   2 dCDP <=> dCMP + dCTP  (cytosol)
   Genes: CMPK1

22. MAR08454, EC 2.7.4.14
   dADP + dCDP <=> dATP + dCMP  (cytosol)
   Genes: CMPK1

23. MAR07802, EC 2.7.4.3
   2 dADP <=> dAMP + dATP  (cytosol)
   Genes: AK5

24. MAR07869, EC 2.7.4.14
   dADP + UDP <=> dATP + UMP  (cytosol)
   Genes: CMPK1

25. MAR08469, EC 2.7.4.14
   CDP + dADP <=> CMP + dATP  (cytosol)
   Genes: CMPK1

26. MAR07863, EC 2.7.4.14
   CDP + UDP <=> CTP + UMP  (cytosol)
   Genes: CMPK1

27. MAR08463, EC 2.7.4.14
   CDP + dCDP <=> CTP + dCMP  (cytosol)
   Genes: CMPK1

28. MAR08465, EC 2.7.4.14
   2 CDP <=> CMP + CTP  (cytosol)
   Genes: CMPK1

29. MAR08456, EC 2.7.4.14
   dCDP + UDP <=> dCMP + UTP  (cytosol)
   Genes: CMPK1

30. MAR08461, EC 2.7.4.3
   dCDP + GDP <=> dCMP + GTP  (cytosol)
   Genes: AK5

31. MAR07865, EC 2.7.4.14
   2 UDP <=> UMP + UTP  (cytosol)
   Genes: CMPK1

32. MAR07867, EC 2.7.4.14
   GDP + UDP <=> GTP + UMP  (cytosol)
   Genes: CMPK1

33. MAR07871, EC 2.7.4.14
   dCDP + UDP <=> dCTP + UMP  (cytosol)
   Genes: CMPK1

34. MAR08471, EC 2.7.4.14
   CDP + dCDP <=> CMP + dCTP  (cytosol)
   Genes: CMPK1

35. MAR07873, EC 2.7.4.14
   dGDP + UDP <=> dGTP + UMP  (cytosol)
   Genes: CMPK1

36. MAR08448, EC 2.7.4.14
   CDP + dGDP <=> CMP + dGTP  (cytosol)
   Genes: CMPK1

37. MAR08467, EC 2.7.4.14
   CDP + UDP <=> CMP + UTP  (cytosol)
   Genes: CMPK1

38. ATP:deoxyguanosine 5'-phosphotransferase, EC 2.7.1.113
   ATP + deoxyguanosine => ADP + dGMP + H+  (mitochondria)
   Genes: DGUOK
   Evidence: PMID 15748706

39. MAR08481
   dADP + dGDP <=> dATP + dGMP  (mitochondria)

40. ATP:deoxyadenosine 5'-phosphotransferase, EC 2.7.1.76
   ATP + deoxyadenosine => ADP + dAMP + H+  (cytosol)
   Genes: ADA
   Evidence: PMID 11812127, 202960

41. 10-formyltetrahydrofolate:5'-phosphoribosylglycinamide formyltransferase, EC 2.1.2.2
   10-formyl-THF + GAR => H+ + N-formyl-GAR + THF  (cytosol)
   Genes: GART
   Evidence: PMID 11381136, 4084560, 9265631

42. Guanosine aminohydrolase, EC 3.5.4.15
   guanosine + H2O => NH3 + xanthosine  (cytosol)
   Evidence: PMID 10348987, 14725335

43. MAR07162, EC 2.7.7.8
   Pi + RNA => 0.18 ADP + 0.3 CDP + 0.34 GDP + 0.18 UDP  (cytosol)
   Genes: (POLR3G or POLR3GL) and (PAPOLA or PAPOLG or TENT2 or PAPOLB) and (TUT7 or TUT4 or TUT1) and POLR2J and POLR3B and POLR2B and POLR3E and POLR1H and POLR1A and POLR2E and POLRMT and POLR2F and POLR3H and POLR2C and POLR2I and MTPAP and POLR1B and POLR3F and POLR1E and POLR2D and POLR2K and POLR3A and POLR3K and POLR2H and POLR2G and POLR3D and POLR1C and POLR2L and POLR2A and POLR3C and POLR1D

44. MAR03967, EC 2.7.4.14
   CDP + GDP <=> CMP + GTP  (cytosol)
   Genes: CMPK1

45. ATP:CMP phosphotransferase, EC 2.7.4.14, 2.7.4.25
   ADP + CDP <=> ATP + CMP  (cytosol)
   Genes: CMPK1
   Evidence: PMID 10462544, 11912132, 132087, 7581800, 8867780

46. MAR07164, EC 3.1.11.2
   H2O + RNA => 0.18 AMP + 0.3 CMP + 0.34 GMP + H+ + 0.18 UMP  (cytosol)
   Genes: (RAD1 and RAD9A) or TREX2 or TREX1

47. adenosine 5'-monophosphate phosphohydrolase, EC 3.1.3.5
   AMP + H2O => adenosine + Pi  (lysosome)
   Genes: NT5C2 or NT5C1A or NT5C3A or NT5C or NT5E or NT5C3B or NT5C1B or NT5M

48. uridine 5'-monophosphate phosphohydrolase, EC 3.1.3.5
   H2O + UMP => Pi + uridine  (lysosome)
   Genes: NT5C2 or NT5C1A or NT5C3A or NT5C or NT5E or NT5C3B or NT5C1B or NT5M

49. cytidine-5'-monophosphate phosphohydrolase, EC 3.1.3.5
   CMP + H2O => cytidine + Pi  (lysosome)
   Genes: NT5C2 or NT5C1A or NT5C3A or NT5C or NT5E or NT5C3B or NT5C1B or NT5M

50. thymidylate 5'-phosphohydrolase, EC 3.1.3.-
   dTMP + H2O => Pi + thymidine  (lysosome)
   Genes: NT5C2 or NT5C1A or NT5C3A or NT5C or NT5E or NT5C3B or NT5C1B or NT5M

51. guanosine 5'-monophosphate phosphohydrolase, EC 3.1.3.5
   GMP + H2O => guanosine + Pi  (lysosome)
   Genes: NT5C2 or NT5C1A or NT5C3A or NT5C or NT5E or NT5C3B or NT5C1B or NT5M

52. MAR07800, EC 2.7.4.3
   ADP + GDP <=> AMP + GTP  (cytosol)
   Genes: AK5

53. MAR07801, EC 2.7.4.10
   ADP + GDP <=> AMP + GTP  (mitochondria)
   Genes: AK3

54. MAR07866, EC 2.7.4.14
   2 UDP <=> UMP + UTP  (nucleus)
   Genes: CMPK1

55. MAR07864, EC 2.7.4.14
   CDP + UDP <=> CTP + UMP  (nucleus)
   Genes: CMPK1

56. nucleoside-triphosphate:RNA nucleotidyltransferase (DNA-directed), EC 2.7.7.6, 2.7.7.19, 2.7.7.52
   0.18 ATP + 0.3 CTP + 0.34 GTP + 0.18 UTP => PPi + RNA  (nucleus)
   Genes: (POLR3G or POLR3GL) and (PAPOLA or PAPOLG or TENT2 or PAPOLB) and (TUT7 or TUT4 or TUT1) and POLR2J and POLR3B and POLR2B and POLR3E and POLR1H and POLR1A and POLR2E and POLRMT and POLR2F and POLR3H and POLR2C and POLR2I and MTPAP and POLR1B and POLR3F and POLR1E and POLR2D and POLR2K and POLR3A and POLR3K and POLR2H and POLR2G and POLR3D and POLR1C and POLR2L and POLR2A and POLR3C and POLR1D

57. ATP:CDP phosphotransferase, EC 2.7.4.6
   ADP + CTP <=> ATP + CDP  (nucleus)
   Genes: NME1 or NME2

58. MAR08449, EC 2.7.4.14
   CDP + dGDP <=> CMP + dGTP  (nucleus)
   Genes: CMPK1

59. Deoxynucleoside triphosphate:DNA deoxynucleotidyltransferase, EC 2.7.7.7
   0.3 dATP + 0.2 dCTP + 0.2 dGTP + 0.3 dTTP => DNA + PPi  (nucleus)
   Genes: (POLE4 and POLE3) or (POLD1 and POLD3 and POLD2 and POLD4) or (POLA2 and POLA1) or (POLA2 and POLD1 and POLD3 and POLE2 and POLA1 and POLD2 and POLE4 and POLE3 and POLD4 and POLE) or REV3L or POLQ or POLB or POLI or RFC5 or TENT4A or POLK or POLM or POLN or POLG or POLL or POLH or POLG2

60. MAR07163, EC 3.1.11.2
   DNA + H2O => 0.3 dAMP + 0.2 dCMP + 0.2 dGMP + 0.3 dTMP + H+  (nucleus)
   Genes: (RAD1 and RAD9A) or TREX2 or TREX1

61. MAR08451, EC 2.7.4.14
   dCDP + dGDP <=> dCMP + dGTP  (nucleus)
   Genes: CMPK1

62. MAR08453, EC 2.7.4.14
   2 dCDP <=> dCMP + dCTP  (nucleus)
   Genes: CMPK1

63. MAR08455, EC 2.7.4.14
   dADP + dCDP <=> dATP + dCMP  (nucleus)
   Genes: CMPK1

64. MAR07870, EC 2.7.4.14
   dADP + UDP <=> dATP + UMP  (nucleus)
   Genes: CMPK1

65. ATP:dADP phosphotransferase, EC 2.7.4.6
   ADP + dATP <=> ATP + dADP  (nucleus)
   Genes: NME1 or NME2

66. MAR08470, EC 2.7.4.14
   CDP + dADP <=> CMP + dATP  (nucleus)
   Genes: CMPK1

67. MAR07868, EC 2.7.4.14
   GDP + UDP <=> GTP + UMP  (nucleus)
   Genes: CMPK1

68. MAR07872, EC 2.7.4.14
   dCDP + UDP <=> dCTP + UMP  (nucleus)
   Genes: CMPK1

69. ATP:dCDP phosphotransferase, EC 2.7.4.6
   ADP + dCTP <=> ATP + dCDP  (nucleus)
   Genes: NME1 or NME2

70. MAR08457, EC 2.7.4.14
   dCDP + UDP <=> dCMP + UTP  (nucleus)
   Genes: CMPK1

71. ATP:dCMP phosphotransferase, EC 2.7.4.14
   ADP + dCDP <=> ATP + dCMP  (nucleus)
   Genes: CMPK1

72. MAR08460, EC 2.7.4.14
   CDP + dCDP <=> CTP + dCMP  (nucleus)
   Genes: CMPK1

73. MAR08466, EC 2.7.4.14
   2 CDP <=> CMP + CTP  (nucleus)
   Genes: CMPK1

74. MAR08462, EC 2.7.4.14
   dCDP + GDP <=> dCMP + GTP  (nucleus)
   Genes: CMPK1

75. ATP:deoxycitidine 5'-phosphotransferase, EC 2.7.1.74
   ADP + dCMP + H+ <=> ATP + deoxycytidine  (nucleus)
   Genes: DCK

76. MAR08479, EC 2.7.1.74
   dCMP + H+ + UDP <=> deoxycytidine + UTP  (nucleus)
   Genes: DCK

77. deoxycytidine aminohydrolase, EC 3.5.4.5
   deoxycytidine + H2O => deoxyuridine + NH3  (nucleus)
   Genes: AICDA

78. ATP:UDP phosphotransferase, EC 2.7.4.6
   ADP + UTP <=> ATP + UDP  (nucleus)
   Genes: NME1 or NME2

79. MAR08468, EC 2.7.4.14
   CDP + UDP <=> CMP + UTP  (nucleus)
   Genes: CMPK1

80. MAR08472, EC 2.7.4.14
   CDP + dCDP <=> CMP + dCTP  (nucleus)
   Genes: CMPK1

81. MAR07874, EC 2.7.4.14
   dGDP + UDP <=> dGTP + UMP  (nucleus)
   Genes: CMPK1

82. ATP:dGDP phosphotransferase, EC 2.7.4.6
   ADP + dGTP <=> ATP + dGDP  (nucleus)
   Genes: NME1 or NME2

83. ATP:UMP phosphotransferase, EC 2.7.4.14
   ADP + UDP <=> ATP + UMP  (nucleus)
   Genes: CMPK1

84. ATP:CMP phosphotransferase, EC 2.7.4.14
   ADP + CDP <=> ATP + CMP  (nucleus)
   Genes: CMPK1

85. MAR08464, EC 2.7.4.14
   CDP + GDP <=> CMP + GTP  (nucleus)
   Genes: CMPK1

86. ATP:UMP phosphotransferase, EC 2.7.4.14
   ADP + UDP <=> ATP + UMP  (mitochondria)
   Genes: CMPK2

87. uridine 5'-monophosphate phosphohydrolase
   H2O + UMP => Pi + uridine  (mitochondria)
   Genes: NT5C2 or NT5C1A or NT5C3A or NT5C or NT5E or NT5C3B or NT5C1B or NT5M

88. ATP:dIDP phosphotransferase, EC 2.7.4.6
   ADP + dITP <=> ATP + dIDP  (cytosol)
   Genes: NME3 or NME4 or NME7 or NME6 or NME1 or NME2

89. MAR07879, EC 3.6.1.19
   dITP + H2O => dIMP + H+ + PPi  (cytosol)
   Genes: ITPA

90. MAR07880, EC 3.1.3.-
   dIMP + H2O => deoxyinosine + Pi  (cytosol)
   Genes: NT5C

91. ATP:dIDP phosphotransferase, EC 2.7.4.6
   ADP + dITP <=> ATP + dIDP  (nucleus)
   Genes: NME1 or NME2

92. ATP:GDP phosphotransferase, EC 2.7.4.6
   ADP + GTP <=> ATP + GDP  (nucleus)
   Genes: NME1 or NME2

93. ATP:UDP phosphotransferase, EC 2.7.4.6
   ADP + UTP <=> ATP + UDP  (mitochondria)
   Genes: NME3 or NME4 or NME7 or AK9 or NME6 or NME1 or NME2

94. ATP:dTDP phosphotransferase, EC 2.7.4.6
   ADP + dTTP <=> ATP + dTDP  (mitochondria)
   Genes: NME3 or NME4 or NME7 or AK9 or NME6 or NME1 or NME2

95. ATP:dTDP phosphotransferase, EC 2.7.4.6
   ADP + dTTP <=> ATP + dTDP  (nucleus)
   Genes: NME1 or NME2

96. ATP:dUDP phosphotransferase, EC 2.7.4.6
   ADP + dUTP <=> ATP + dUDP  (nucleus)
   Genes: NME1 or NME2

97. ATP:dCDP phosphotransferase, EC 2.7.4.6
   ADP + dCTP <=> ATP + dCDP  (mitochondria)
   Genes: NME3 or NME4 or NME7 or AK9 or NME6 or NME1 or NME2

98. ATP:IDP phosphotransferase, EC 2.7.4.6
   ADP + ITP <=> ATP + IDP  (nucleus)
   Genes: NME1 or NME2

99. ATP:dIDP phosphotransferase, EC 2.7.4.6
   ADP + dITP <=> ATP + dIDP  (mitochondria)
   Genes: NME3 or NME4 or NME7 or AK9 or NME6 or NME1 or NME2

100. ATP:IDP phosphotransferase, EC 2.7.4.6
   ADP + ITP <=> ATP + IDP  (mitochondria)
   Genes: NME3 or NME4 or NME7 or AK9 or NME6 or NME1 or NME2

101. Guanosine 3',5'-cyclic phosphate 5'-nucleotidohydrolase, EC 3.1.4.35
   cGMP + H2O => GMP + H+  (nucleus)
   Genes: PDE4A or PDE8A or PDE6C or PDE4C or PDE10A or PDE8B or PDE4D or PDE1A or PDE1B or PDE11A or PDE6A or PDE6B or PDE5A or PDE6H or PDE3B or PDE1C or PDE9A or PDE7B or PDE3A or PDE4B or PDE6G or PDE2A or PDE7A

102. Guanosine 3',5'-cyclic phosphate 5'-nucleotidohydrolase, EC 3.1.4.17
   cGMP + H2O => GMP + H+  (Golgi apparatus)
   Genes: PDE4A or PDE8A or PDE6C or PDE4C or PDE10A or PDE8B or PDE4D or PDE1A or PDE1B or PDE11A or PDE6A or PDE6B or PDE5A or PDE6H or PDE3B or PDE1C or PDE9A or PDE7B or PDE3A or PDE4B or PDE6G or PDE2A or PDE7A

103. adenosine 3',5'-phosphate 5'-nucleotidohydrolase, EC 3.1.4.17
   cAMP + H2O => AMP + H+  (Golgi apparatus)
   Genes: PDE4A or PDE8A or PDE6C or PDE4C or PDE10A or PDE8B or PDE4D or PDE1A or PDE1B or PDE11A or PDE6A or PDE6B or PDE5A or PDE6H or PDE3B or PDE1C or PDE9A or PDE7B or PDE3A or PDE4B or PDE6G or PDE2A or PDE7A

104. ADP-glucose glucose-1-phosphohydrolase, EC 3.6.1.13
   ADP-glucose + H2O => AMP + glucose-1-phosphate + 2 H+  (cytosol)
   Genes: NUDT5 or ADPRM or NUDT9

105. ADPmannose sugarphosphohydrolase, EC 3.6.1.13
   ADP-mannose + H2O => AMP + 2 H+ + mannose-1-phosphate  (cytosol)
   Genes: NUDT5 or ADPRM or NUDT9

106. ATP:cytidine 5'-phosphotransferase
   ATP + cytidine => ADP + CMP + H+  (mitochondria)
   Genes: UCK1 or UCK2 or UCKL1

107. Cytidine aminohydrolase, EC 3.5.4.5
   cytidine + H2O => NH3 + uridine  (nucleus)
   Genes: AICDA

108. deoxyadenosine aminohydrolase, EC 3.5.4.4
   deoxyadenosine + H2O => deoxyinosine + NH3  (extracellular)
   Genes: ADA

109. ATP diphosphohydrolase (phosphate-forming), EC 3.6.1.5, 3.6.1.6, 3.6.1.42
   ATP + 2 H2O => AMP + 2 H+ + 2 Pi  (extracellular)
   Genes: ENTPD2 or ENTPD1 or ENTPD3 or CANT1 or ENTPD5 or ENTPD8 or ENTPD4 or ENTPD6

110. ATP:deoxycitidine 5'-phosphotransferase
   ADP + dCMP + H+ <=> ATP + deoxycytidine  (mitochondria)
   Genes: DCK

111. NADPH:oxidized-thioredoxin oxidoreductase, EC 1.8.1.9
   H+ + NADPH + oxidized thioredoxin => NADP+ + thioredoxin  (mitochondria)
   Genes: TXNRD2
   Evidence: PMID 5553404, 5671058

112. dUTP nucleotidohydrolase, EC 3.6.1.23
   dUTP + H2O => dUMP + H+ + PPi  (nucleus)
   Genes: DUT

113. ATP:inosine 5'-phosphotransferase
   ATP + inosine => ADP + H+ + IMP  (mitochondria)

114. UDP phosphohydrolase, EC 3.6.1.6
   H2O + UDP => H+ + Pi + UMP  (Golgi apparatus)
   Genes: CANT1 or ENTPD4 or ENTPD6

115. adenosine:phosphate alpha-D-ribosyltransferase, EC 2.4.2.1
   adenosine + Pi <=> adenine + ribose-1-phosphate  (cytosol)
   Genes: PNP

116. uridine 5'-monophosphate phosphohydrolase, EC 3.1.3.5
   H2O + UMP => Pi + uridine  (extracellular)
   Genes: NT5C3A or NT5E

117. XTP pyrophosphohydrolase, EC 3.6.1.19
   H2O + XTP => H+ + PPi + xanthosine-5-phosphate  (cytosol)
   Genes: ITPA

118. Inosine 5'-triphosphate pyrophosphohydrolase, EC 3.6.1.19
   H2O + ITP => H+ + IMP + PPi  (cytosol)
   Genes: ITPA

119. 2'-deoxycytidine 5'-monophosphate phosphohydrolase, EC 3.1.3.2
   dCMP + H2O => deoxycytidine + Pi  (lysosome)
   Genes: ACP2

120. 2'-deoxyadenosine 5'-monophosphate phosphohydrolase, EC 3.1.3.2
   dAMP + H2O => deoxyadenosine + Pi  (lysosome)
   Genes: ACP2

121. 2'-deoxyguanosine 5'-monophosphate phosphohydrolase, EC 3.1.3.2
   dGMP + H2O => deoxyguanosine + Pi  (lysosome)
   Genes: ACP2

122. ADPribose Diphosphatase, Mitochondrial, EC 3.6.1.13
   H2O + ADP-ribose => AMP + 2 H+ + ribose-5-phosphate  (mitochondria)
   Genes: NUDT9
   Evidence: PMID 12427752, 12948489, 15347676

123. ATP:dUMP phosphotransferase, EC 2.7.4.4, 2.7.4.9
   ATP + dUMP => ADP + dUDP  (mitochondria)
   Genes: DTYMK
   Evidence: PMID 13363863

124. ATP:deoxyuridine 5'-phosphotransferase, EC 2.7.1.21
   ATP + deoxyuridine => ADP + dUMP + H+  (mitochondria)
   Genes: TK2

125. 2'-deoxyuridine 5'-monophosphate phosphohydrolase, EC 3.1.3.-
   dUMP + H2O => deoxyuridine + Pi  (mitochondria)
   Genes: NT5C or NT5M

Genes: DUT, ITPA, CMPK1, DTYMK, ENTPD1, ENTPD3, ENTPD8, CMPK2, TK1, ADK, DCK, ENTPD2, DNM2, DNM1L, EEF1A2, DNM1, EFL1, EEF1A1, GFM2, EEF2, GFM1, CANT1, TUFM, ENTPD5, ENTPD4, ENTPD6, DNM3, UCK1, UCK2, UCKL1, PAPSS1, PAPSS2, TK2, DCTD, DCTPP1, DGUOK, ADA, UPP2, UPP1, GART, NT5C, NT5M, POLE4, POLE3, POLD1, POLD3, POLD2, POLD4, POLA2, POLA1, POLE2, POLE, REV3L, POLQ, POLB, POLI, RFC5, TENT4A, POLK, POLM, POLN, POLG, POLL, POLH, POLG2, POLR3G, POLR3GL, PAPOLA, PAPOLG, TENT2, PAPOLB, TUT7, TUT4, TUT1, POLR2J, POLR3B, POLR2B, POLR3E, POLR1H, POLR1A, POLR2E, POLRMT, POLR2F, POLR3H, POLR2C, POLR2I, MTPAP, POLR1B, POLR3F, POLR1E, POLR2D, POLR2K, POLR3A, POLR3K, POLR2H, POLR2G, POLR3D, POLR1C, POLR2L, POLR2A, POLR3C, POLR1D, RAD1, RAD9A, TREX2, TREX1, NT5C2, NT5C1A, NT5C3A, NT5E, NT5C3B, NT5C1B, AK5, AK3, NME3, NME4, NME7, NME6, NME1, NME2, AK9, PDE4A, PDE8A, PDE6C, PDE4C, PDE10A, PDE8B, PDE4D, PDE1A, PDE1B, PDE11A, PDE6A, PDE6B, PDE5A, PDE6H, PDE3B, PDE1C, PDE9A, PDE7B, PDE3A, PDE4B, PDE6G, PDE2A, PDE7A, NUDT5, ADPRM, NUDT9, AICDA, TXNRD2, PNP, ACP2